# One carbon pool by folate - Agrococcus sp. Marseille-Q4369
KEGG pathway agro00670
Organism: Agrococcus sp. Marseille-Q4369 (Prokaryotes > Bacteria > Actinomycetota > Agrococcus)
The steps and any description are KEGG's general ones. This genome's genes are matched to them by orthology.
Class: Metabolism > Metabolism of cofactors and vitamins

## Methionine degradation (module M00035, complete in this genome)
Step 1: L-Methionine => S-Adenosyl-L-methionine. Orthophosphate + Diphosphate + S-Adenosyl-L-methionine <=> ATP + L-Methionine + H2O (R00177, EC 2.5.1.6). Catalysed by S-adenosylmethionine synthetase: JSQ78_02250.
Step 2: S-Adenosyl-L-methionine => S-Adenosyl-L-homocysteine. S-Adenosyl-L-methionine + DNA cytosine <=> S-Adenosyl-L-homocysteine + 5-Methylcytosine in DNA (R04858, EC 2.1.1.37). Catalysed by DNA (cytosine-5)-methyltransferase 1: JSQ78_00340, dcm (JSQ78_10365).
Step 3: S-Adenosyl-L-homocysteine => L-Homocysteine. S-Adenosyl-L-homocysteine + H2O <=> Adenosine + L-Homocysteine (R00192, EC 3.13.2.1). Catalysed by adenosylhomocysteinase: JSQ78_12425.
Step 4: L-Serine + L-Homocysteine => L-Cystathionine. L-Serine + L-Homocysteine <=> L-Cystathionine + H2O (R01290, EC 4.2.1.22). Catalysed by cystathionine beta-synthase: JSQ78_11700.

## C1-unit interconversion, prokaryotes (module M00140, partly present)
Step 1: Tetrahydrofolate <=> 5,10-Methylenetetrahydrofolate. 5,10-Methylenetetrahydrofolate + Glycine + H2O <=> Tetrahydrofolate + L-Serine (R00945, EC 2.1.2.1). Catalysed by glycine hydroxymethyltransferase: JSQ78_06490.
Step 2: 5,10-Methylenetetrahydrofolate <=> 5,10-Methenyltetrahydrofolate. 5,10-Methylenetetrahydrofolate + NADP+ <=> 5,10-Methenyltetrahydrofolate + NADPH (R01220, EC 1.5.1.5). Catalysed by methylenetetrahydrofolate dehydrogenase (NADP+) / methenyltetrahydrofolate cyclohydrolase: JSQ78_06485.
Step 3: 5,10-Methenyltetrahydrofolate <=> 10-Formyltetrahydrofolate. 5,10-Methenyltetrahydrofolate + H2O <=> 10-Formyltetrahydrofolate + H+ (R01655, EC 3.5.4.9). Catalysed by methylenetetrahydrofolate dehydrogenase (NADP+) / methenyltetrahydrofolate cyclohydrolase: JSQ78_06485.
Step 4: 10-Formyltetrahydrofolate <=> Tetrahydrofolate. Reaction R00943. No gene is listed for this step.

## Further reactions
  Tetrahydrofolate <=> 5,10-Methylenetetrahydrofolate. [Protein]-S8-aminomethyldihydrolipoyllysine + Tetrahydrofolate <=> Dihydrolipoylprotein + 5,10-Methylenetetrahydrofolate + Ammonia (R04125, EC 2.1.2.10). Catalysed by glycine cleavage system T protein (aminomethyltransferase): gcvT (JSQ78_13540).
  5,10-Methylenetetrahydrofolate <=> Dihydrofolate. dUMP + 5,10-Methylenetetrahydrofolate <=> Dihydrofolate + dTMP (R02101, EC 2.1.1.45). Catalysed by thymidylate synthase: JSQ78_04515.
  Dihydrofolate <=> Tetrahydrofolate. Tetrahydrofolate + NAD+ <=> Dihydrofolate + NADH + H+ (R00936, EC 1.5.1.3). Catalysed by dihydrofolate reductase: JSQ78_04510.
  Dihydrofolate <=> Tetrahydrofolate. Tetrahydrofolate + NADP+ <=> Dihydrofolate + NADPH + H+ (R00939, EC 1.5.1.3). Catalysed by dihydrofolate reductase: JSQ78_04510.
  5,10-Methenyltetrahydrofolate => Folinic acid. Folinic acid <=> 5,10-Methenyltetrahydrofolate + H2O (R02300, EC 2.1.2.10). Catalysed by glycine cleavage system T protein (aminomethyltransferase): gcvT.
  Folinic acid => 5,10-Methenyltetrahydrofolate. ATP + Folinic acid + H+ <=> ADP + Orthophosphate + 5,10-Methenyltetrahydrofolate (R02301, EC 6.3.3.2). Catalysed by 5-formyltetrahydrofolate cyclo-ligase: JSQ78_05975.
  5,10-Methenyltetrahydrofolate => Tetrahydrofolate. 5'-Phosphoribosylglycinamide + 5,10-Methenyltetrahydrofolate + H2O <=> 5'-Phosphoribosyl-N-formylglycinamide + Tetrahydrofolate (R04326, EC 2.1.2.2). Catalysed by phosphoribosylglycinamide formyltransferase 1: JSQ78_06600.
  10-Formyltetrahydrofolate => Tetrahydrofolate. 10-Formyltetrahydrofolate + H2O <=> Formate + Tetrahydrofolate (R00944, EC 3.5.1.10). Catalysed by formyltetrahydrofolate deformylase: purU (JSQ78_06530).
  10-Formyltetrahydrofolate <=> Tetrahydrofolate. 10-Formyltetrahydrofolate + 5'-Phosphoribosylglycinamide <=> Tetrahydrofolate + 5'-Phosphoribosyl-N-formylglycinamide (R04325, EC 2.1.2.2). Catalysed by phosphoribosylglycinamide formyltransferase 1: JSQ78_06600.
  10-Formyltetrahydrofolate <=> Tetrahydrofolate. 10-Formyltetrahydrofolate + 1-(5'-Phosphoribosyl)-5-amino-4-imidazolecarboxamide <=> Tetrahydrofolate + 1-(5'-Phosphoribosyl)-5-formamido-4-imidazolecarboxamide (R04560, EC 2.1.2.3). Catalysed by phosphoribosylaminoimidazolecarboxamide formyltransferase / IMP cyclohydrolase: purH (JSQ78_06595).
  Folate => Tetrahydrofolate. Tetrahydrofolate + 2 NAD+ <=> Folate + 2 NADH + 2 H+ (R00937, EC 1.5.1.3). Catalysed by dihydrofolate reductase: JSQ78_04510.
  Folate => Tetrahydrofolate. Tetrahydrofolate + 2 NADP+ <=> Folate + 2 NADPH + 2 H+ (R00940, EC 1.5.1.3). Catalysed by dihydrofolate reductase: JSQ78_04510.
  Folate <=> Dihydrofolate. Dihydrofolate + NAD+ <=> Folate + NADH + H+ (R02235, EC 1.5.1.3). Catalysed by dihydrofolate reductase: JSQ78_04510.
  Folate <=> Dihydrofolate. Dihydrofolate + NADP+ <=> Folate + NADPH + H+ (R02236, EC 1.5.1.3). Catalysed by dihydrofolate reductase: JSQ78_04510.

## Other genes on the map
  gcvP (JSQ78_13550): aminomethyl-transferring glycine dehydrogenase [K00281; EC 1.4.4.2]
  lpdA (JSQ78_01800): dihydrolipoyl dehydrogenase [K00382; EC 1.8.1.4]
  gcvH (JSQ78_13545): glycine cleavage system protein GcvH [K02437]

## Modules complete in this genome
  Methionine degradation (M00035)
  Glycine cleavage system (M00621)
